Inositol catabolism in Rubrobacter xylanophilus DSM 9941
Subsystem of Rubrobacter_xylanophilus_DSM_9941_SEED_model (yw595/SEED), a genome-scale metabolic model of Rubrobacter xylanophilus DSM 9941. It holds 8 reactions and 9 genes.

reaction | equation | compartment | EC | gene rule | PMID
rxn00882: myo-Inositol 4-phosphate phosphahydrolase | H2O + Inositol 4-phosphate → Phosphate + H+ + L-Inositol | cytosol | 3.1.3.25 | (peg.1421) or (peg.2018) | -
rxn00879: myo-Inositol:NAD+ 2-oxidoreductase | NAD + L-Inositol ⇌ NADH + H+ + 2-Inosose | cytosol | 1.1.1.18 | (peg.1572) or (peg.1578) | -
rxn02007: 2,4,6/3,5-Pentahydroxycyclohexanone hydro-lyase | 2-Inosose → H2O + DKDI | cytosol | 4.2.1.44 | peg.2829 | -
rxn12147 | H2O + DKDI → H+ + 5-Deoxy glucuronic acid | cytosol | 3.7.1.-, 3.7.1.22 | peg.1568 | -
rxn12146 | 5-Deoxy glucuronic acid ⇌ DKH | cytosol | 5.3.1.- | peg.1567 | -
rxn03932: ATP:5-dehydro-2-deoxy-D-gluconate 6-phosphotransferase | ATP + DKH ⇌ ADP + DKHP | cytosol | 2.7.1.92 | peg.1567 and peg.1577 | -
rxn00883: 1D-myo-Inositol 3-phosphate phosphahydrolase | H2O + Inositol 3-phosphate → Phosphate + H+ + L-Inositol | cytosol | 3.1.3.25 | (peg.1421) or (peg.2018) | -
rxn00501: 3-Oxopropanoate:NAD+ oxidoreductase (decarboxylating, | NAD + CoA + 3-Oxopropanoate ⇌ NADH + CO2 + Acetyl-CoA | cytosol | 1.2.1.18 | peg.1566 | -

Genes: peg.1421, peg.2018, peg.1572, peg.1578, peg.1566, peg.1567, peg.1577, peg.1568, peg.2829